Viral life cycle - HIV-1 - Oryza sativa japonica (Japanese rice) (RAPDB)
KEGG pathway dosa03250
Organism: Oryza sativa japonica (Japanese rice) (RAPDB) (Eukaryotes > Plants > Monocots > Grass family)
Genes are placed on KEGG's reference pathway by orthology. The organism may not use every step.
Class: Genetic Information Processing > Information processing in viruses

## Interactions and regulation (reference wiring, genes placed by orthology)
- Os01g0611100 [RAN]/Os05g0574500 [RAN]/Os06g0600301 [RAN] binds Os03g0858100 [XPO1].

## Genes
- Os04g0118500: Similar to Peptidyl-prolyl cis-trans isomerase 1 (EC 5.2.1.8) (Rotamase Pin1) (PPIase Pin1) (MdPin1) [K09578; EC 5.2.1.8]
- Os02g0723700: SNF5/SMARCB1/INI1 family protein [K11648]
- (RAP-DB) Os08g0490300 (Os08g0490300): RNA-binding region RNP-1 (RNA recognition motif) domain containing protein [K14398]
- (RAP-DB) Os09g0476100 (Os09g0476100): RNA-binding region RNP-1 (RNA recognition motif) domain containing protein [K14398]
- Os01g0246100: Protein of unknown function DUF902, CREBbp domain containing protein [K04498; EC 2.3.1.48]
- Os10g0415900: Similar to General control of amino-acid synthesis 5-like 2 (Fragment) [K06062; EC 2.3.1.48]
- Os02g0438200: Cyclin, T/K family protein [K15188]
- Os12g0485400: Similar to Cyclin T1 (Fragment) [K15188]
- Os07g0623400: Transcription initiation Spt4 family protein [K15171]
- Os02g0772000: NGN domain containing protein [K15172]
- Os03g0858100: Similar to CRM1 protein (Fragment) [K14290]
- Os01g0611100: Similar to GTP-binding nuclear protein Ran-2 [K07936]
- Os05g0574500: Similar to GTP-binding nuclear protein Ran1B (Fragment) [K07936]
- Os06g0600301: Similar to GTP-binding nuclear protein Ran1B (Fragment) [K07936]
- Os02g0833300: Tumour susceptibility gene 101 family protein [K12183]
- Os02g0596500: Snf7 family protein [K12195]
- Os06g0608500: Snf7 family protein [K12194]
- Os09g0267600: Snf7 family protein [K12194]
- Os11g0123500: Snf7 family protein [K12194]
- Os12g0121400: Snf7 family protein [K12194]
- Os02g0638400: BRO1 domain containing protein [K12200]
- Os10g0495300: BRO1 domain containing protein [K12200]
- Os01g0141100: Similar to Salt-induced AAA-Type ATPase [K12196]
